A KEGG organism pathway
Organism: Thiothrix unzii (Prokaryotes > Bacteria > other Gammaproteobacteria > Thiothrix)
Projected from a reference pathway through KEGG orthologs, so not all of it need apply to this organism.
Only part of this genome's gene assignments is listed here. (part 1 of 2)

Reaction sequence 1 (genes listed for only part of it):
(1) CO2 + D-Ribulose 1,5-bisphosphate <=> 3-Phospho-D-glycerate. D-Ribulose 1,5-bisphosphate + CO2 + H2O <=> 2 3-Phospho-D-glycerate (R00024, EC 4.1.1.39). Catalysed by ribulose-bisphosphate carboxylase large chain: J9260_01355, J9260_08555, J9260_08690; ribulose-bisphosphate carboxylase small chain: J9260_01360, J9260_08550.
(2) 3-Phospho-D-glycerate <=> 3-Phospho-D-glyceroyl phosphate. ATP + 3-Phospho-D-glycerate <=> ADP + 3-Phospho-D-glyceroyl phosphate (R01512, EC 2.7.2.3). Catalysed by phosphoglycerate kinase: J9260_16455.
(3) 3-Phospho-D-glyceroyl phosphate <=> D-Glyceraldehyde 3-phosphate. D-Glyceraldehyde 3-phosphate + Orthophosphate + NAD+ <=> 3-Phospho-D-glyceroyl phosphate + NADH + H+ (R01061, EC 1.2.1.12). Catalysed by glyceraldehyde 3-phosphate dehydrogenase (phosphorylating): gap (J9260_16450).
(4) D-Glyceraldehyde 3-phosphate <=> Glycerone phosphate (R01015, EC 5.3.1.1). Catalysed by triosephosphate isomerase (TIM): J9260_03690.
(5) D-Glyceraldehyde 3-phosphate + Glycerone phosphate <=> D-Fructose 1,6-bisphosphate. D-Fructose 1,6-bisphosphate <=> Glycerone phosphate + D-Glyceraldehyde 3-phosphate (R01068, EC 4.1.2.13). Catalysed by fructose-bisphosphate aldolase, class II: fba (J9260_16465).
(6) D-Fructose 1,6-bisphosphate <=> D-Fructose 6-phosphate. D-Fructose 1,6-bisphosphate + H2O <=> D-Fructose 6-phosphate + Orthophosphate (R00762, EC 3.1.3.11). Catalysed by fructose-1,6-bisphosphatase I: J9260_16140.
(7) D-Fructose 6-phosphate + D-Glyceraldehyde 3-phosphate <=> D-Erythrose 4-phosphate + D-Xylulose 5-phosphate (R01067, EC 2.2.1.1). Catalysed by transketolase: tkt (J9260_16445).
(8) D-Erythrose 4-phosphate + Glycerone phosphate <=> Sedoheptulose 1,7-bisphosphate. Sedoheptulose 1,7-bisphosphate <=> Glycerone phosphate + D-Erythrose 4-phosphate (R01829, EC 4.1.2.13). Catalysed by fructose-bisphosphate aldolase, class II: fba.
(9) From the product of step 7: D-Erythrose 4-phosphate + D-Fructose 6-phosphate <=> Sedoheptulose 7-phosphate + D-Glyceraldehyde 3-phosphate. Sedoheptulose 7-phosphate + D-Glyceraldehyde 3-phosphate <=> D-Erythrose 4-phosphate + D-Fructose 6-phosphate (R08575, EC 2.2.1.2). Catalysed by transaldolase: tal (J9260_06920).
(10) From the product of step 8: Sedoheptulose 1,7-bisphosphate <=> Sedoheptulose 7-phosphate. Reaction R01845.
(11) Sedoheptulose 7-phosphate + D-Glyceraldehyde 3-phosphate <=> D-Ribose 5-phosphate + D-Xylulose 5-phosphate (R01641, EC 2.2.1.1). Catalysed by transketolase: tkt.
(12) D-Ribose 5-phosphate <=> D-Ribulose 5-phosphate (R01056, EC 5.3.1.6). Catalysed by ribose 5-phosphate isomerase A: rpiA (J9260_11480).
(13) From the product of step 11: D-Xylulose 5-phosphate <=> D-Ribulose 5-phosphate. D-Ribulose 5-phosphate <=> D-Xylulose 5-phosphate (R01529, EC 5.1.3.1). Catalysed by ribulose-phosphate 3-epimerase: rpe (J9260_03545).
(14) D-Ribulose 5-phosphate <=> D-Ribulose 1,5-bisphosphate. ATP + D-Ribulose 5-phosphate <=> ADP + D-Ribulose 1,5-bisphosphate (R01523, EC 2.7.1.19). Catalysed by phosphoribulokinase: J9260_07675, J9260_16040.

Reaction sequence 2:
(1) beta-D-Glucose 6-phosphate <=> D-Glucono-1,5-lactone 6-phosphate. beta-D-Glucose 6-phosphate + NADP+ <=> D-Glucono-1,5-lactone 6-phosphate + NADPH + H+ (R02736, EC 1.1.1.363, 1.1.1.49). Catalysed by glucose-6-phosphate 1-dehydrogenase: J9260_12425. Alternatively: beta-D-Glucose 6-phosphate + NAD+ <=> D-Glucono-1,5-lactone 6-phosphate + NADH + H+ (R10907, EC 1.1.1.363). Catalysed by glucose-6-phosphate 1-dehydrogenase: J9260_12425.
(2) D-Glucono-1,5-lactone 6-phosphate <=> 6-Phospho-D-gluconate. D-Glucono-1,5-lactone 6-phosphate + H2O <=> 6-Phospho-D-gluconate (R02035, EC 3.1.1.31). Catalysed by 6-phosphogluconolactonase: pgl (J9260_12420).
(3) 6-Phospho-D-gluconate <=> D-Ribulose 5-phosphate. 6-Phospho-D-gluconate + NADP+ <=> D-Ribulose 5-phosphate + CO2 + NADPH + H+ (R01528, EC 1.1.1.44). Catalysed by 6-phosphogluconate dehydrogenase: gnd (J9260_12430). Alternatively: 6-Phospho-D-gluconate + NAD+ <=> D-Ribulose 5-phosphate + CO2 + NADH + H+ (R10221, EC 1.1.1.343). Catalysed by 6-phosphogluconate dehydrogenase: gnd.
(4) D-Ribulose 5-phosphate <=> D-Xylulose 5-phosphate. Reaction R01529 (rpe), as in step 13 of reaction sequence 1.
(5) From the product of step 3: D-Ribulose 5-phosphate <=> D-Ribose 5-phosphate. Reaction R01056 (rpiA), as in step 12 of reaction sequence 1.
(6) D-Ribose 5-phosphate + D-Xylulose 5-phosphate <=> Sedoheptulose 7-phosphate + D-Glyceraldehyde 3-phosphate. Reaction R01641 (tkt), as in step 11 of reaction sequence 1.
(7) Sedoheptulose 7-phosphate + D-Glyceraldehyde 3-phosphate <=> D-Erythrose 4-phosphate + D-Fructose 6-phosphate. Reaction R08575 (tal), as in step 9 of reaction sequence 1.
(8) D-Erythrose 4-phosphate + D-Xylulose 5-phosphate <=> D-Fructose 6-phosphate + D-Glyceraldehyde 3-phosphate. Reaction R01067 (tkt), as in step 7 of reaction sequence 1.
(9) D-Fructose 6-phosphate <=> alpha-D-Glucose 6-phosphate. alpha-D-Glucose 6-phosphate <=> D-Fructose 6-phosphate (R13199, EC 5.3.1.9). Catalysed by glucose-6-phosphate isomerase: pgi (J9260_16650).
(10) alpha-D-Glucose 6-phosphate <=> beta-D-Glucose 6-phosphate (R02739, EC 5.1.3.15, 5.3.1.9). Catalysed by glucose-6-phosphate 1-epimerase: J9260_05835; glucose-6-phosphate isomerase: pgi.

Reaction sequence 3:
(1) Oxaloacetate + Propanoyl-CoA <=> 2-Methylcitrate. 2-Methylcitrate + CoA <=> Propanoyl-CoA + Oxaloacetate + H2O (R00931, EC 2.3.3.5). Catalysed by 2-methylcitrate synthase: prpC (J9260_06825).
(2) 2-Methylcitrate <=> 2-Methyl-trans-aconitate. 2-Methylcitrate <=> 2-Methyl-trans-aconitate + H2O (R11263, EC 4.2.1.117). Catalysed by 2-methylcitrate dehydratase (2-methyl-trans-aconitate forming): acnD (J9260_06820).
(3) 2-Methyl-trans-aconitate <=> (Z)-But-2-ene-1,2,3-tricarboxylate (R11264, EC 5.3.3.-). Catalysed by 2-methylaconitate isomerase: prpF (J9260_06815).
(4) (Z)-But-2-ene-1,2,3-tricarboxylate <=> (2S,3R)-3-Hydroxybutane-1,2,3-tricarboxylate. (2S,3R)-3-Hydroxybutane-1,2,3-tricarboxylate <=> (Z)-But-2-ene-1,2,3-tricarboxylate + H2O (R04425, EC 4.2.1.99). Catalysed by aconitate hydratase 2 / 2-methylisocitrate dehydratase: acnB (J9260_03905).
(5) (2S,3R)-3-Hydroxybutane-1,2,3-tricarboxylate <=> Succinate. (2S,3R)-3-Hydroxybutane-1,2,3-tricarboxylate <=> Pyruvate + Succinate (R00409, EC 4.1.3.30). Catalysed by isocitrate/methylisocitrate lyase: aceA (J9260_12410); methylisocitrate lyase: prpB (J9260_06830).
(6) Succinate <=> Fumarate. Quinone + Succinate <=> Hydroquinone + Fumarate (R02164, EC 1.3.5.1). Catalysed by succinate dehydrogenase flavoprotein subunit: J9260_03840; succinate dehydrogenase iron-sulfur subunit: J9260_03835; succinate dehydrogenase cytochrome b subunit: sdhC (J9260_03850); succinate dehydrogenase membrane anchor subunit: sdhD (J9260_03845), sdhD (J9260_14340).
(7) Fumarate <=> (S)-Malate. (S)-Malate <=> Fumarate + H2O (R01082, EC 4.2.1.2). Catalysed by fumarate hydratase, class I: J9260_08450.
(8) (S)-Malate <=> Oxaloacetate. (S)-Malate + Quinone <=> Oxaloacetate + Hydroquinone (R00361, EC 1.1.5.4). Catalysed by malate dehydrogenase (quinone): mqo (J9260_12415).

Reaction sequence 4:
(1) Nitrate <=> Nitrite. Nitrite + H2O + 2 Oxidized ferredoxin <=> Nitrate + 2 Reduced ferredoxin (R00791, EC 1.7.7.2). Catalysed by ferredoxin-nitrate reductase: J9260_06385. Alternatively: Nitrite + Acceptor + H2O <=> Nitrate + Reduced acceptor (R00798, EC 1.7.99.-). Catalysed by nitrate reductase / nitrite oxidoreductase, alpha subunit: J9260_06260, J9260_09180; nitrate reductase / nitrite oxidoreductase, beta subunit: narH (J9260_06265), narH (J9260_09175); assimilatory nitrate reductase catalytic subunit: J9260_09230; nitrate reductase gamma subunit: narI (J9260_06275), narI (J9260_09165).
(2) Nitrite <=> Ammonia. Ammonia + 3 NAD+ + 2 H2O <=> Nitrite + 3 NADH + 3 H+ (R00787, EC 1.7.1.4). Catalysed by nitrite reductase [NAD(P)H] small subunit: nirD (J9260_06380), nirD (J9260_09235); nitrite reductase [NAD(P)H] large subunit: nirB (J9260_06375), nirB (J9260_09240). Alternatively: Ammonia + 3 NADP+ + 2 H2O <=> Nitrite + 3 NADPH + 3 H+ (R00789, EC 1.7.1.4). Catalysed by nitrite reductase [NAD(P)H] small subunit: nirD; nitrite reductase [NAD(P)H] large subunit: nirB.

Reaction sequence 5:
(1) Sulfate <=> Adenylyl sulfate. ATP + Sulfate <=> Diphosphate + Adenylyl sulfate (R00529, EC 2.7.7.4). Catalysed by sulfate adenylyltransferase: J9260_01835, sat (J9260_16715).
(2) Adenylyl sulfate <=> Sulfite. AMP + Sulfite + FAD <=> Adenylyl sulfate + FADH2 (R08553, EC 1.8.99.2). Catalysed by adenylylsulfate reductase, subunit A: J9260_16725; adenylylsulfate reductase, subunit B: aprB (J9260_16720).
(3) Sulfite <=> Protein-trisulfide. Protein-trisulfide + NAD+ + 3 H2O <=> Protein dithiol + Sulfite + NADH + H+ (R00861, EC 1.8.1.22). Catalysed by dissimilatory sulfite reductase alpha subunit: dsrA (J9260_02800); dissimilatory sulfite reductase beta subunit: dsrB (J9260_02805); dissimilatory sulfite reductase flavoprotein subunit: J9260_02840.
(4) Protein-trisulfide <=> Hydrogen sulfide. Hydrogen sulfide + Protein dithiol + 2 p-Benzoquinone <=> Protein-trisulfide + 2 Hydroquinone (R13227, EC 1.8.5.10). Catalysed by [DsrC]-trisulfide reductase subunit M: J9260_02830; [DsrC]-trisulfide reductase subunit K: J9260_02835; [DsrC]-trisulfide reductase subunit O: J9260_02850; [DsrC]-trisulfide reductase subunit P: nrfD (J9260_02855).

Reaction sequence 6:
(1) Acetyl-CoA <=> Acetyl phosphate. Acetyl-CoA + Orthophosphate <=> CoA + Acetyl phosphate (R00230, EC 2.3.1.8). Catalysed by phosphate acetyltransferase: pta (J9260_10250).
(2) Acetyl phosphate <=> Acetate. ATP + Acetate <=> ADP + Acetyl phosphate (R00315, EC 2.7.2.1). Catalysed by acetate kinase: J9260_10245.

Reaction sequence 7 (genes listed for only part of it):
(1) Acetyl-CoA <=> Pyruvate. 2 Reduced ferredoxin + Acetyl-CoA + CO2 + 2 H+ <=> 2 Oxidized ferredoxin + Pyruvate + CoA (R01196, EC 1.2.7.1). Catalysed by pyruvate-ferredoxin/flavodoxin oxidoreductase: J9260_00510. Alternatively: Pyruvate + CoA + Oxidized flavodoxin <=> Acetyl-CoA + CO2 + Reduced flavodoxin (R10866, EC 1.2.8.1). Catalysed by pyruvate-ferredoxin/flavodoxin oxidoreductase: J9260_00510.
(2) Pyruvate <=> Phosphoenolpyruvate. ATP + Pyruvate + H2O <=> AMP + Phosphoenolpyruvate + Orthophosphate (R00199, EC 2.7.9.2). Catalysed by pyruvate, water dikinase: ppsA (J9260_04110).
(3) Phosphoenolpyruvate <=> Oxaloacetate. Orthophosphate + Oxaloacetate <=> H2O + Phosphoenolpyruvate + CO2 (R00345, EC 4.1.1.31). Catalysed by phosphoenolpyruvate carboxylase: ppc (J9260_12740).
  Alternative to steps 2-3: Pyruvate <=> Oxaloacetate. ATP + Pyruvate + HCO3- <=> ADP + Orthophosphate + Oxaloacetate (R00344, EC 6.4.1.1). Catalysed by pyruvate carboxylase: J9260_05255.
(4) Oxaloacetate <=> (S)-Malate. Reaction R00342.
(5) (S)-Malate <=> Fumarate. Reaction R01082 (J9260_08450), as in step 7 of reaction sequence 3.
(6) Fumarate <=> Succinate. Reaction R02164 (J9260_03840, J9260_03835, sdhC, sdhD), as in step 6 of reaction sequence 3.
(7) Succinate <=> Succinyl-CoA. ATP + Succinate + CoA <=> ADP + Orthophosphate + Succinyl-CoA (R00405, EC 6.2.1.5). Catalysed by succinyl-CoA synthetase alpha subunit: sucD (J9260_03895); succinyl-CoA synthetase beta subunit: sucC (J9260_03890).
(8) Succinyl-CoA <=> 2-Oxoglutarate. Reaction R01197.
(9) 2-Oxoglutarate <=> Isocitrate. Isocitrate + NADP+ <=> 2-Oxoglutarate + CO2 + NADPH + H+ (R00267, EC 1.1.1.42). Catalysed by isocitrate dehydrogenase: J9260_01815, icd (J9260_08420), J9260_10155.
(10) Isocitrate <=> cis-Aconitate. Isocitrate <=> cis-Aconitate + H2O (R01900, EC 4.2.1.3). Catalysed by aconitate hydratase 2 / 2-methylisocitrate dehydratase: acnB.
(11) cis-Aconitate <=> Citrate. Citrate <=> cis-Aconitate + H2O (R01325, EC 4.2.1.3). Catalysed by aconitate hydratase 2 / 2-methylisocitrate dehydratase: acnB.
(12) Citrate <=> (3S)-Citryl-CoA. Reaction R01322.
(13) (3S)-Citryl-CoA <=> Oxaloacetate + Acetyl-CoA. Reaction R00354.

Reaction sequence 8 (genes listed for only part of it):
(1) Glycine <=> L-Serine. 5,10-Methylenetetrahydrofolate + Glycine + H2O <=> Tetrahydrofolate + L-Serine (R00945, EC 2.1.2.1). Catalysed by glycine hydroxymethyltransferase: J9260_08635.
(2) L-Serine <=> Hydroxypyruvate. L-Serine + Glyoxylate <=> Hydroxypyruvate + Glycine (R00588, EC 2.6.1.45). Catalysed by alanine-glyoxylate transaminase / serine-glyoxylate transaminase / serine-pyruvate transaminase: J9260_01990, J9260_04670.
(3) Hydroxypyruvate <=> D-Glycerate. Reaction R01388.
(4) D-Glycerate <=> 2-Phospho-D-glycerate. D-Glycerate + ATP <=> 2-Phospho-D-glycerate + ADP (R08572, EC 2.7.1.165). Catalysed by glycerate 2-kinase: J9260_12960.
(5) 2-Phospho-D-glycerate <=> Phosphoenolpyruvate. 2-Phospho-D-glycerate <=> Phosphoenolpyruvate + H2O (R00658, EC 4.2.1.11). Catalysed by enolase 1/2/3: eno (J9260_05310).
(6) Phosphoenolpyruvate <=> Oxaloacetate. Reaction R00345 (ppc), as in step 3 of reaction sequence 7.
(7) Oxaloacetate <=> (S)-Malate. Reaction R00342.
(8) (S)-Malate <=> L-Malyl-CoA. Reaction R01256.
(9) L-Malyl-CoA <=> Glyoxylate. Reaction R00473.
(10) Glyoxylate <=> Glycine. Reaction R00588 (J9260_01990, J9260_04670), as in step 2 of reaction sequence 8.

Reaction sequence 9 (genes listed for only part of it):
(1) Nitrate <=> Nitrite. Reaction R00798 (J9260_06260, J9260_09180, narH, J9260_09230, narI), as in step 1 of reaction sequence 4.
(2) Nitrite <=> Nitric oxide. Nitric oxide + H2O + Ferricytochrome c <=> Nitrite + Ferrocytochrome c + H+ (R00783, EC 1.7.2.1). Catalysed by nitrite reductase (NO-forming) / hydroxylamine reductase: J9260_06520. Alternatively: Nitric oxide + H2O + Oxidized azurin <=> Nitrite + Reduced azurin + H+ (R00785, EC 1.7.2.1). Catalysed by nitrite reductase (NO-forming) / hydroxylamine reductase: J9260_06520.
(3) Nitric oxide <=> Nitrous oxide. 2 Nitric oxide + 2 Ferrocytochrome c + 2 H+ <=> Nitrous oxide + 2 Ferricytochrome c + H2O (R00294, EC 1.7.2.5). Catalysed by nitric oxide reductase subunit B: J9260_06535.
(4) Nitrous oxide <=> Nitrogen. Reaction R02804.

Further reactions:
  Acetyl-CoA <=> Malonyl-CoA. ATP + Acetyl-CoA + HCO3- <=> ADP + Orthophosphate + Malonyl-CoA (R00742, EC 6.4.1.2). Catalysed by acetyl-CoA carboxylase, biotin carboxylase subunit: accC (J9260_05420); acetyl-CoA carboxylase carboxyl transferase subunit alpha: J9260_07315; acetyl-CoA carboxylase carboxyl transferase subunit beta: J9260_12995; acetyl-CoA carboxylase biotin carboxyl carrier protein: J9260_05425.
  3-Hydroxypropionyl-CoA <=> Propenoyl-CoA. 3-Hydroxypropionyl-CoA <=> Propenoyl-CoA + H2O (R03045, EC 4.2.1.17). Catalysed by 3-hydroxyacyl-CoA dehydrogenase / enoyl-CoA hydratase / 3-hydroxybutyryl-CoA epimerase: J9260_03270.
  Crotonoyl-CoA <=> (S)-3-Hydroxybutanoyl-CoA. (S)-3-Hydroxybutanoyl-CoA <=> Crotonoyl-CoA + H2O (R03026, EC 4.2.1.17). Catalysed by 3-hydroxyacyl-CoA dehydrogenase / enoyl-CoA hydratase / 3-hydroxybutyryl-CoA epimerase: J9260_03270.
  (S)-3-Hydroxybutanoyl-CoA <=> Acetoacetyl-CoA. (S)-3-Hydroxybutanoyl-CoA + NAD+ <=> Acetoacetyl-CoA + NADH + H+ (R01975, EC 1.1.1.35). Catalysed by 3-hydroxyacyl-CoA dehydrogenase / enoyl-CoA hydratase / 3-hydroxybutyryl-CoA epimerase: J9260_03270.
  Acetoacetyl-CoA <=> Acetyl-CoA. 2 Acetyl-CoA <=> CoA + Acetoacetyl-CoA (R00238, EC 2.3.1.9). Catalysed by acetyl-CoA C-acetyltransferase: J9260_11010.
  2-Hydroxymuconate <=> gamma-Oxalocrotonate (R03966, EC 5.3.2.6). Catalysed by 4-oxalocrotonate tautomerase: J9260_01170.
  2-Hydroxy-5-methyl-cis,cis-muconate <=> 2-Oxo-5-methyl-cis-muconate (R05389, EC 5.3.2.6). Catalysed by 4-oxalocrotonate tautomerase: J9260_01170.
  Acetoacetyl-CoA <=> (R)-3-Hydroxybutanoyl-CoA. (R)-3-Hydroxybutanoyl-CoA + NADP+ <=> Acetoacetyl-CoA + NADPH + H+ (R01977, EC 1.1.1.36). Catalysed by acetoacetyl-CoA reductase: phbB (J9260_11015).
  Oxaloacetate + Acetyl-CoA <=> Citrate. Citrate + CoA <=> Acetyl-CoA + H2O + Oxaloacetate (R00351, EC 2.3.3.1, 2.3.3.5). Catalysed by citrate synthase: J9260_03900; 2-methylcitrate synthase: prpC.
  Isocitrate <=> Oxalosuccinate. Isocitrate + NADP+ <=> Oxalosuccinate + NADPH + H+ (R01899, EC 1.1.1.42). Catalysed by isocitrate dehydrogenase: J9260_01815, icd, J9260_10155.
  Oxalosuccinate <=> 2-Oxoglutarate. Oxalosuccinate <=> 2-Oxoglutarate + CO2 (R00268, EC 1.1.1.42). Catalysed by isocitrate dehydrogenase: J9260_01815, icd, J9260_10155.
  2-Oxoglutarate <=> L-Glutamate. L-Glutamate + NADP+ + H2O <=> 2-Oxoglutarate + Ammonia + NADPH + H+ (R00248, EC 1.4.1.13). Catalysed by glutamate synthase (NADPH) large chain: gltB (J9260_06720); glutamate synthase (NADPH) small chain: J9260_06725, J9260_08835.
  5-Oxopentanoate <=> Glutarate. 5-Oxopentanoate + NAD+ + H2O <=> Glutarate + NADH + H+ (R02401, EC 1.2.1.20). Catalysed by succinate-semialdehyde dehydrogenase / glutarate-semialdehyde dehydrogenase: J9260_03085.
  5-Carboxy-2-pentenoyl-CoA <=> (3S)-3-Hydroxyadipyl-CoA. 5-Carboxy-2-pentenoyl-CoA + H2O <=> (3S)-3-Hydroxyadipyl-CoA (R06942, EC 4.2.1.17). Catalysed by 3-hydroxyacyl-CoA dehydrogenase / enoyl-CoA hydratase / 3-hydroxybutyryl-CoA epimerase: J9260_03270.
  (3S)-3-Hydroxyadipyl-CoA <=> 3-Oxoadipyl-CoA. (3S)-3-Hydroxyadipyl-CoA + NAD+ <=> 3-Oxoadipyl-CoA + NADH + H+ (R06941, EC 1.1.1.35). Catalysed by 3-hydroxyacyl-CoA dehydrogenase / enoyl-CoA hydratase / 3-hydroxybutyryl-CoA epimerase: J9260_03270.
  Coenzyme M 7-mercaptoheptanoylthreonine-phosphate heterodisulfide <=> Coenzyme B + Coenzyme M. Coenzyme B + Coenzyme M + 2 Oxidized ferredoxin <=> Coenzyme M 7-mercaptoheptanoylthreonine-phosphate heterodisulfide + 2 Reduced ferredoxin + 2 H+ (R11931, EC 1.8.7.3). Catalysed by heterodisulfide reductase subunit B2: J9260_16770; heterodisulfide reductase subunit C2: J9260_16775.
  Coenzyme M 7-mercaptoheptanoylthreonine-phosphate heterodisulfide <=> Coenzyme B + Coenzyme M. Coenzyme B + Coenzyme M + 2 Coenzyme F420 + 2 Reduced ferredoxin + 2 H+ <=> Coenzyme M 7-mercaptoheptanoylthreonine-phosphate heterodisulfide + 2 Reduced coenzyme F420 + 2 Oxidized ferredoxin (R11928, EC 1.8.98.4). Catalysed by heterodisulfide reductase subunit B2: J9260_16770; heterodisulfide reductase subunit C2: J9260_16775.
  Coenzyme M 7-mercaptoheptanoylthreonine-phosphate heterodisulfide <=> Coenzyme B + Coenzyme M. Coenzyme B + Coenzyme M + 2 Reduced ferredoxin + 2 H+ <=> Coenzyme M 7-mercaptoheptanoylthreonine-phosphate heterodisulfide + 2 Oxidized ferredoxin + 2 Hydrogen (R11943, EC 1.8.98.5). Catalysed by heterodisulfide reductase subunit B2: J9260_16770; heterodisulfide reductase subunit C2: J9260_16775.
  Coenzyme M 7-mercaptoheptanoylthreonine-phosphate heterodisulfide <=> Coenzyme B + Coenzyme M. Coenzyme B + Coenzyme M + 2 Reduced ferredoxin + 2 CO2 + 2 H+ <=> Coenzyme M 7-mercaptoheptanoylthreonine-phosphate heterodisulfide + 2 Oxidized ferredoxin + 2 Formate (R11944, EC 1.8.98.6). Catalysed by heterodisulfide reductase subunit B2: J9260_16770; heterodisulfide reductase subunit C2: J9260_16775.
  Acetate <=> Acetyl-CoA. ATP + Acetate + CoA <=> AMP + Diphosphate + Acetyl-CoA (R00235, EC 6.2.1.1). Catalysed by acetyl-CoA synthetase: acs (J9260_17590).

The pathway described above: Microbial metabolism in diverse environments - Thiothrix unzii
KEGG pathway tun01120
Class: Pathway map
